iYL1228 strain model iKP_SP1188: Glycolysis/Gluconeogenesis
Organism: Klebsiella pneumoniae strain iKP_SP1188
22 reactions and 31 genes.

- D-Glycerate 2-phosphate <=> H2O + Phosphoenolpyruvate in the cytosol. Enolase (EC 4.2.1.11), encoded by KPSP_03186.
- ADP C10H12N5O10P2 + H+ + Phosphoenolpyruvate => ATP C10H12N5O13P3 + Pyruvate in the cytosol. Pyruvate kinase (EC 2.7.1.40), encoded by KPSP_02112 or KPSP_03415 or KPSP_04002.
- Coenzyme A + Nicotinamide adenine dinucleotide + Pyruvate => Acetyl-CoA + CO2 + Nicotinamide adenine dinucleotide - reduced in the cytosol. Pyruvate dehydrogenase (EC 1.2.1, 1.2.1.51, 1.2.4.1), encoded by KPSP_02524 and KPSP_02522 and KPSP_02523.
- ATP C10H12N5O13P3 + H2O + Pyruvate => AMP C10H12N5O7P + 2 H+ + Phosphoenolpyruvate + Phosphate in the cytosol. Phosphoenolpyruvate synthase (EC 2.7.9.2), encoded by KPSP_03972.
- D-Glucose 1-phosphate + H2O => D-Glucose + Phosphate in the periplasm. Glucose-1-phosphatase (EC 3.1.3.10), encoded by KPSP_04495.
- D-Glycerate 2-phosphate <=> 3-Phospho-D-glycerate in the cytosol. Phosphoglycerate mutase (EC 5.4.2.1, 5.4.2.11, 5.4.2.12), encoded by KPSP_02624 or KPSP_03270 or KPSP_01654.
- 3-Phospho-D-glycerate + ATP C10H12N5O13P3 <=> 3-Phospho-D-glyceroyl phosphate + ADP C10H12N5O10P2 in the cytosol. Phosphoglycerate kinase (EC 2.7.2.3), encoded by KPSP_01380.
- Glyceraldehyde 3-phosphate + Nicotinamide adenine dinucleotide + Phosphate <=> 3-Phospho-D-glyceroyl phosphate + H+ + Nicotinamide adenine dinucleotide - reduced in the cytosol. Glyceraldehyde-3-phosphate dehydrogenase (EC 1.2.1.12, 1.2.1.59), encoded by KPSP_03508.
- D-Fructose 6-phosphate <=> Dihydroxyacetone + Glyceraldehyde 3-phosphate in the cytosol. Fructose 6-phosphate aldolase (EC 4.1.2), encoded by KPSP_04594.
- D-Fructose 1,6-bisphosphate <=> Dihydroxyacetone phosphate + Glyceraldehyde 3-phosphate in the cytosol. Fructose-bisphosphate aldolase (EC 4.1.2.13), encoded by KPSP_01381 or KPSP_00847.
- Dihydroxyacetone phosphate <=> Glyceraldehyde 3-phosphate in the cytosol. Triose-phosphate isomerase (EC 5.3.1.1), encoded by KPSP_01605.
- D-Fructose 1,6-bisphosphate + H2O => D-Fructose 6-phosphate + Phosphate in the cytosol. Fructose-bisphosphatase (EC 3.1.3.11), encoded by KPSP_03003 or KPSP_01609.
- ATP C10H12N5O13P3 + D-Fructose 6-phosphate => ADP C10H12N5O10P2 + D-Fructose 1,6-bisphosphate + H+ in the cytosol. Phosphofructokinase (EC 2.7.1.11), encoded by KPSP_04575 or KPSP_03588.
- D-Glucose 6-phosphate <=> D-Fructose 6-phosphate in the cytosol. Glucose-6-phosphate isomerase (EC 5.3.1.9), encoded by KPSP_02806.
- D-Glucose 6-phosphate + H2O => D-Glucose + Phosphate in the cytosol. Glucose-6-phosphate phosphatase (EC 3.1.3.58, 3.1.3.9), encoded by KPSP_02719.
- ATP C10H12N5O13P3 + D-Glucose => ADP C10H12N5O10P2 + D-Glucose 6-phosphate + H+ in the cytosol. Hexokinase (D-glucose:ATP) (EC 2.7.1.1, 2.7.1.2), encoded by KPSP_00657.
- Glycogen C6H10O5 => Branching glycogen in the cytosol. 1,4-alpha-glucan branching enzyme (glycogen -> bglycogen) (EC 2.4.1.18), encoded by KPSP_04720.
- Branching glycogen + Phosphate => D-Glucose 1-phosphate in the cytosol. Glycogen phosphorylase (EC 2.4.1.1), encoded by KPSP_04724 or KPSP_04404.
- ATP C10H12N5O13P3 + D-Glucose 1-phosphate + H+ => ADPglucose C16H23N5O15P2 + Diphosphate in the cytosol. Glucose-1-phosphate adenylyltransferase (EC 2.7.7.27), encoded by KPSP_04722.
- ADPglucose C16H23N5O15P2 => ADP C10H12N5O10P2 + Glycogen C6H10O5 + H+ in the cytosol. Glycogen synthase (ADPGlc) (EC 2.4.1.21), encoded by KPSP_04723.
- Glycogen C6H10O5 + Phosphate => D-Glucose 1-phosphate in the cytosol. Glycogen phosphorylase, encoded by KPSP_04404 or KPSP_04724.
- Branching glycogen => Glycogen C6H10O5 in the cytosol. Glycogen debranching enzyme (bglycogen -> glycogen) (EC 2.4.1.18), encoded by KPSP_04721.

Genes: KPSP_03186, KPSP_04594, KPSP_01381, KPSP_00847, KPSP_03003, KPSP_01609, KPSP_04495, KPSP_02719, KPSP_03508, KPSP_04720, KPSP_04404, KPSP_04724, KPSP_04723, KPSP_04721, KPSP_04722, KPSP_00657, KPSP_02524, KPSP_02522, KPSP_02523, KPSP_04575, KPSP_03588, KPSP_02806, KPSP_01380, KPSP_02624, KPSP_03270, KPSP_01654, KPSP_03972, KPSP_02112, KPSP_03415, KPSP_04002, KPSP_01605